Reactions with no subsystem in an organism or community that the file does not name (part 66 of 102)
Subsystem of gapseq_com (YunliEricHsieh/IMIC), a genome-scale metabolic model of an organism or community that the file does not name. It holds 28846 reactions and 7829 genes.

- MNXM8 + MNXM2476 -> MNXM1 + MNXM10 + MNXM473 in the cytosol_10. MNXR95722_c10, encoded by ((HLX51_02035 or HLX51_02285 or HLX51_02945 or HLX51_03970 or HLX51_03985 or HLX51_04075 or HLX51_04390 or HLX51_05120 or HLX51_05640 or HLX51_05855 or HLX51_06035 or HLX51_06670 or HLX51_06890 or HLX51_07215 or HLX51_07395 or HLX51_07650 or HLX51_08080 or HLX51_08970 or HLX51_09680 or HLX51_10095 or HLX51_13265 or HLX51_13760 or HLX51_13905) and HLX51_03050 and (HLX51_03840 or HLX51_04835) and HLX51_11965 and HLX51_12620 and HLX51_13180 and HLX51_14240) or HLX51_13910.
- 2 MNXM1 + MNXM10 + MNXM383 -> H2O + MNXM8 + MNXM518 in the cytosol_10. MNXR95744_c10_r, no gene assigned.
- H2O + MNXM8 + MNXM518 -> 2 MNXM1 + MNXM10 + MNXM383 in the cytosol_10. MNXR95744_c10, encoded by HLX51_03970 or HLX51_04390 or HLX51_05120 or HLX51_05640 or HLX51_05775 or HLX51_05850 or HLX51_07650 or HLX51_08970 or HLX51_09130 or HLX51_10095 or HLX51_13265 or HLX51_13760 or HLX51_13905.
- 2 MNXM1 + MNXM10 + MNXM735208 -> H2O + MNXM8 + MNXM479 in the cytosol_10. MNXR95004_c10_r, encoded by HLX51_03970 or HLX51_04390 or HLX51_05120 or HLX51_07650 or HLX51_08970 or HLX51_10095 or HLX51_13265 or HLX51_13905.
- H2O + MNXM8 + MNXM479 -> 2 MNXM1 + MNXM10 + MNXM735208 in the cytosol_10. MNXR95004_c10, encoded by HLX51_07160.
- 2 MNXM1 + MNXM10 + MNXM730246 -> H2O + MNXM8 + MNXM726701 in the cytosol_10. MNXR151464_c10_r, encoded by HLX51_03970 or HLX51_04390 or HLX51_05120 or HLX51_07650 or HLX51_08970 or HLX51_09130 or HLX51_10095 or HLX51_13265 or HLX51_13760.
- H2O + MNXM726701 -> MNXM1 + MNXM39 + MNXM1107795 in the cytosol_10. MNXR145228_c10, encoded by ((HLX51_02035 or HLX51_02285 or HLX51_02945 or HLX51_03970 or HLX51_03985 or HLX51_04075 or HLX51_04390 or HLX51_05120 or HLX51_05640 or HLX51_05855 or HLX51_06035 or HLX51_06670 or HLX51_06890 or HLX51_07215 or HLX51_07395 or HLX51_07650 or HLX51_08080 or HLX51_08970 or HLX51_09680 or HLX51_10095 or HLX51_13265 or HLX51_13760 or HLX51_13905) and HLX51_03050 and (HLX51_03840 or HLX51_04835) and HLX51_11965 and HLX51_12620 and HLX51_13180 and HLX51_14240) or HLX51_13910.
- MNXM1 + MNXM738702 + MNXM232 -> MNXM5 + MNXM191 in the cytosol_10. MNXR101891_c10, encoded by HLX51_01095 or HLX51_03995 or HLX51_08370 or HLX51_08410 or HLX51_08995 or HLX51_09300 or HLX51_10030.
- MNXM5 + MNXM726277 -> MNXM1 + MNXM738702 + MNXM741595 in the cytosol_10. MNXR110840_c10, encoded by HLX51_04955 or HLX51_13735.
- MNXM1 + MNXM1339 + MNXM90476 -> MNXM9 + MNXM1104771 in the cytosol_10. MNXR189861_c10, encoded by HLX51_03785 or HLX51_14810.
- MNXM9 + MNXM1104771 -> MNXM1 + MNXM1339 + MNXM90476 in the cytosol_10. MNXR189861_c10_r, encoded by HLX51_10345.
- 2 MNXM1 + MNXM9 + MNXM728294 + MNXM1339 -> H2O + MNXM3 + MNXM741486 in the cytosol_10. MNXR146403_c10_r, encoded by HLX51_04005.
- MNXM3 + MNXM733934 -> MNXM9 + MNXM40333 + MNXM83 + MNXM13 in the cytosol_10. MNXR153392_c10, encoded by HLX51_10815.
- MNXM40333 + MNXM733934 -> MNXM1 + MNXM3 + MNXM738283 in the cytosol_10. MNXR146087_c10_r, encoded by HLX51_02285 or HLX51_03970 or HLX51_04390 or HLX51_05120 or HLX51_05640 or HLX51_07650 or HLX51_08970 or HLX51_09130 or HLX51_10095 or HLX51_13265 or HLX51_13760 or HLX51_13905.
- MNXM1 + MNXM735438 + MNXM1104352 -> MNXM732620 + MNXM1104783 in the cytosol_10. MNXR152841_c10, encoded by HLX51_04415 or HLX51_10635.
- H2O + MNXM1104783 -> MNXM1103315 in the cytosol_10. MNXR190956_c10_r, encoded by HLX51_03970 or HLX51_04390 or HLX51_05120 or HLX51_07650 or HLX51_08970 or HLX51_09130 or HLX51_10095 or HLX51_13265 or HLX51_13760.
- MNXM1103315 -> H2O + MNXM1104783 in the cytosol_10. MNXR190956_c10, encoded by HLX51_11935 and HLX51_11940.
- MNXM8 + MNXM1103315 -> MNXM1 + MNXM10 + MNXM1104572 in the cytosol_10. MNXR188212_c10, encoded by HLX51_06135.
- 2 MNXM1 + MNXM10 + MNXM2422 -> H2O + MNXM8 + MNXM2716 in the cytosol_10. MNXR107839_c10_r, encoded by HLX51_02645 or HLX51_04210.
- H2O + MNXM8 + MNXM2716 -> 2 MNXM1 + MNXM10 + MNXM2422 in the cytosol_10. MNXR107839_c10, encoded by HLX51_12285.
- 2 MNXM1 + MNXM10 + MNXM730078 -> H2O + MNXM8 + MNXM1593 in the cytosol_10. MNXR107840_c10_r, no gene assigned.
- H2O + MNXM8 + MNXM1593 -> 2 MNXM1 + MNXM10 + MNXM730078 in the cytosol_10. MNXR107840_c10, encoded by HLX51_06780.
- MNXM1 + MNXM10 + MNXM1137655 -> MNXM8 + MNXM2757 in the cytosol_10. MNXR134334_c10_r, encoded by HLX51_03200 or HLX51_11945 or HLX51_13790.
- MNXM8 + MNXM2757 -> MNXM1 + MNXM10 + MNXM1137655 in the cytosol_10. MNXR134334_c10, encoded by HLX51_01975.
- MNXM1 + MNXM10 + MNXM735455 -> MNXM8 + MNXM1281 in the cytosol_10. MNXR147964_c10_r, encoded by HLX51_05540.
- MNXM8 + MNXM1281 -> MNXM1 + MNXM10 + MNXM735455 in the cytosol_10. MNXR147964_c10, encoded by HLX51_10890.
- 2 MNXM1 + MNXM10 + MNXM1312 -> H2O + MNXM8 + MNXM1895 in the cytosol_10. MNXR100083_c10_r, encoded by HLX51_06035.
- H2O + MNXM8 + MNXM1895 -> 2 MNXM1 + MNXM10 + MNXM1312 in the cytosol_10. MNXR100083_c10, encoded by HLX51_03970 or HLX51_04020 or HLX51_04390 or HLX51_05850 or HLX51_10095.
- 2 MNXM1 + MNXM10 + MNXM738927 -> H2O + MNXM8 + MNXM940 in the cytosol_10. MNXR104876_c10_r, encoded by HLX51_07720.
- MNXM8 + MNXM727604 -> MNXM1 + MNXM10 + MNXM541 in the cytosol_10. MNXR102527_c10, encoded by HLX51_05855.
- 2 MNXM1 + MNXM10 + MNXM645 -> H2O + MNXM8 + MNXM1401 in the cytosol_10. MNXR94831_c10_r, encoded by HLX51_06035.
- H2O + MNXM8 + MNXM1401 -> 2 MNXM1 + MNXM10 + MNXM645 in the cytosol_10. MNXR94831_c10, encoded by HLX51_03985.
- MNXM1 + MNXM10 + MNXM732894 -> MNXM8 + MNXM169484 in the cytosol_10. MNXR148249_c10_r, encoded by HLX51_04660.
- MNXM8 + MNXM169484 -> MNXM1 + MNXM10 + MNXM732894 in the cytosol_10. MNXR148249_c10, encoded by HLX51_08340.
- 2 MNXM1 + MNXM10 + MNXM1572 -> H2O + MNXM8 + MNXM305 in the cytosol_10. MNXR105358_c10_r, no gene assigned.
- H2O + MNXM8 + MNXM305 -> 2 MNXM1 + MNXM10 + MNXM1572 in the cytosol_10. MNXR105358_c10, encoded by HLX51_04005.
- 3 MNXM1 + MNXM10 + MNXM726803 -> H2O + MNXM8 + MNXM730595 in the cytosol_10. MNXR151083_c10_r, encoded by HLX51_01750.
- H2O + MNXM8 + MNXM909 -> 2 MNXM1 + MNXM10 + MNXM731834 in the cytosol_10. MNXR101019_c10, encoded by HLX51_06795.
- 2 MNXM1 + MNXM10 + MNXM728089 -> H2O + MNXM8 + MNXM1745 in the cytosol_10. MNXR152949_c10_r, encoded by HLX51_09040.
- H2O + MNXM8 + MNXM1745 -> 2 MNXM1 + MNXM10 + MNXM728089 in the cytosol_10. MNXR152949_c10, encoded by HLX51_09840.
- MNXM1 + MNXM10 + MNXM1104585 -> MNXM8 + MNXM1104693 in the cytosol_10. MNXR188214_c10_r, encoded by HLX51_04610.
- MNXM8 + MNXM1104693 -> MNXM1 + MNXM10 + MNXM1104585 in the cytosol_10. MNXR188214_c10, encoded by HLX51_12915.
- MNXM1 + MNXM10 + MNXM479 -> MNXM8 + MNXM4964 in the cytosol_10. MNXR108795_c10_r, encoded by HLX51_04610.
- MNXM8 + MNXM4964 -> MNXM1 + MNXM10 + MNXM479 in the cytosol_10. MNXR108795_c10, encoded by HLX51_03580.
- 2 MNXM1 + MNXM10 + MNXM727084 -> H2O + MNXM8 + MNXM1107920 in the cytosol_10. MNXR152688_c10_r, encoded by HLX51_04005.
- H2O + MNXM8 + MNXM1107920 -> 2 MNXM1 + MNXM10 + MNXM727084 in the cytosol_10. MNXR152688_c10, encoded by HLX51_13625.
- MNXM1 + MNXM10 + MNXM1602 -> MNXM8 + MNXM741109 in the cytosol_10. MNXR100878_c10_r, encoded by HLX51_01105 and (HLX51_03200 or HLX51_03985 or HLX51_11945 or HLX51_13790 or HLX51_14530).
- MNXM741109 -> H2O + MNXM1706 in the cytosol_10. MNXR100827_c10, encoded by HLX51_11280.
- H2O + MNXM1706 -> MNXM730929 in the cytosol_10. MNXR100826_c10_r, encoded by HLX51_01930 or HLX51_02285 or HLX51_03970 or HLX51_04390 or HLX51_10095 or HLX51_13265 or HLX51_13760 or HLX51_13905 or HLX51_14310.
- MNXM730929 -> H2O + MNXM1706 in the cytosol_10. MNXR100826_c10, encoded by HLX51_11045.
- H2O + MNXM1706 -> MNXM741109 in the cytosol_10. MNXR100827_c10_r, encoded by HLX51_11280.
- MNXM8 + MNXM741109 -> MNXM1 + MNXM10 + MNXM1602 in the cytosol_10. MNXR100878_c10, encoded by HLX51_04005.
- MNXM1 + MNXM10 + MNXM733010 -> 2 H2O + MNXM8 + MNXM848 in the cytosol_10. MNXR145234_c10_r, encoded by HLX51_04005.
- 2 H2O + MNXM8 + MNXM848 -> MNXM1 + MNXM10 + MNXM733010 in the cytosol_10. MNXR145234_c10, encoded by HLX51_04610.
- 2 MNXM1 + MNXM10 + MNXM1107209 -> H2O + MNXM8 + MNXM1174 in the cytosol_10. MNXR192167_c10_r, encoded by HLX51_03970 or HLX51_04390 or HLX51_05120 or HLX51_07650 or HLX51_08970 or HLX51_09130 or HLX51_10095 or HLX51_13265 or HLX51_13760.
- H2O + MNXM8 + MNXM1174 -> 2 MNXM1 + MNXM10 + MNXM1107209 in the cytosol_10. MNXR192167_c10, encoded by HLX51_04610.
- MNXM1 + MNXM10 + MNXM3794 -> MNXM8 + MNXM2673 in the cytosol_10. MNXR109041_c10_r, encoded by HLX51_08115 or HLX51_14375 or HLX51_14830.
- MNXM8 + MNXM2673 -> MNXM1 + MNXM10 + MNXM3794 in the cytosol_10. MNXR109041_c10, encoded by HLX51_02285 or HLX51_03970 or HLX51_04020 or HLX51_04390 or HLX51_05120 or HLX51_05640 or HLX51_05850 or HLX51_07650 or HLX51_08970 or HLX51_09130 or HLX51_10095 or HLX51_13265 or HLX51_13760 or HLX51_13905.
- MNXM1 + MNXM10 + MNXM1104713 -> MNXM8 + MNXM1106166 in the cytosol_10. MNXR192518_c10_r, encoded by HLX51_06885.
- MNXM8 + MNXM1106166 -> MNXM1 + MNXM10 + MNXM1104713 in the cytosol_10. MNXR192518_c10, encoded by ((HLX51_02035 or HLX51_02285 or HLX51_02945 or HLX51_03970 or HLX51_03985 or HLX51_04075 or HLX51_04390 or HLX51_05120 or HLX51_05640 or HLX51_05855 or HLX51_06035 or HLX51_06670 or HLX51_06890 or HLX51_07215 or HLX51_07395 or HLX51_07650 or HLX51_08080 or HLX51_08970 or HLX51_09680 or HLX51_10095 or HLX51_13265 or HLX51_13760 or HLX51_13905) and HLX51_03050 and (HLX51_03840 or HLX51_04835) and HLX51_11965 and HLX51_12620 and HLX51_13180 and HLX51_14240) or HLX51_13910.
- MNXM1 + MNXM10 + MNXM1104685 -> MNXM8 + MNXM1104681 in the cytosol_10. MNXR188203_c10_r, encoded by HLX51_03580.
- MNXM8 + MNXM1104681 -> MNXM1 + MNXM10 + MNXM1104685 in the cytosol_10. MNXR188203_c10, encoded by HLX51_12080.
- MNXM1 + MNXM10 + MNXM1104699 -> MNXM8 + MNXM1104721 in the cytosol_10. MNXR188200_c10_r, encoded by HLX51_01750.
- MNXM1104721 -> H2O + MNXM1104717 in the cytosol_10. MNXR153431_c10, encoded by HLX51_06890.
- MNXM1105762 + MNXM1104717 -> MNXM1 + MNXM1105937 + MNXM1103616 in the cytosol_10. MNXR192173_c10_r, encoded by HLX51_06115.
- MNXM1 + H2O + MNXM1105937 + MNXM464 -> MNXM1105762 + MNXM736417 + MNXM300 in the cytosol_10. MNXR153376_c10, no gene assigned.
- MNXM1105762 + MNXM736417 + MNXM300 -> MNXM1 + H2O + MNXM1105937 + MNXM464 in the cytosol_10. MNXR153376_c10_r, encoded by HLX51_06250.
- MNXM1 + 2 H2O + MNXM5613 -> MNXM729302 + MNXM1105732 in the cytosol_10. MNXR145814_c10, encoded by HLX51_10535.
- MNXM1105732 + MNXM732866 -> MNXM23 + MNXM199 in the cytosol_10. MNXR105217_c10_r, encoded by HLX51_05115.
- MNXM3 + MNXM199 + MNXM90885 -> MNXM1 + MNXM11 + MNXM728294 + MNXM741267 in the cytosol_10. MNXR146738_c10, encoded by HLX51_12915.
- MNXM1 + MNXM738702 + MNXM727389 -> MNXM5 + MNXM7517 in the cytosol_10. MNXR145766_c10, encoded by HLX51_05115.
- MNXM5 + MNXM740839 -> MNXM738702 + MNXM13 + MNXM728676 in the cytosol_10. MNXR110848_c10, encoded by HLX51_06135.
- MNXM738702 + MNXM5925 -> MNXM5 + MNXM490899 + MNXM738068 in the cytosol_10. MNXR106738_c10, no gene assigned.
- H2O + MNXM490899 -> MNXM741173 + MNXM683 in the cytosol_10. MNXR100136_c10, encoded by HLX51_04020 or HLX51_05850.
- H2O + MNXM683 -> MNXM29 + MNXM738068 in the cytosol_10. MNXR95828_c10, encoded by HLX51_04075 or HLX51_06890 or HLX51_07395.
- MNXM3 + MNXM29 + MNXM90340 -> MNXM1 + MNXM11 + MNXM728294 + MNXM741183 in the cytosol_10. MNXR145098_c10, encoded by HLX51_12915.
- MNXM1 + H2O + MNXM1104781 -> MNXM1105905 in the cytosol_10. MNXR189353_c10, encoded by HLX51_05820 or HLX51_05825.
- H2O + MNXM1105905 -> 2 MNXM1 + MNXM727276 + MNXM1105919 in the cytosol_10. MNXR148109_c10, encoded by HLX51_06135.
- MNXM799 + MNXM1 + MNXM20 -> MNXM13 + MNXM730932 in the cytosol_10. MNXR146406_c10, no gene assigned.
- 2 MNXM1 + H2O + MNXM7058 -> MNXM729302 + MNXM13 + MNXM726453 in the cytosol_10. MNXR152890_c10, encoded by HLX51_03750.
- MNXM729302 + MNXM1105731 -> MNXM1 + 2 H2O + MNXM5613 in the cytosol_10. MNXR173339_c10_r, no gene assigned.
- 2 MNXM1 + 2 MNXM738702 + MNXM617 -> 2 MNXM5 + MNXM1103936 in the cytosol_10. MNXR188902_c10, encoded by HLX51_13985.
- MNXM5 + MNXM733956 -> MNXM1 + MNXM738702 + MNXM733586 in the cytosol_10. MNXR153351_c10, encoded by HLX51_05330 or HLX51_14300.
- MNXM1 + MNXM738702 + MNXM1103776 -> MNXM5 + MNXM162724 in the cytosol_10. MNXR188802_c10, encoded by HLX51_03840 or HLX51_04835.
- MNXM5 + MNXM162724 -> MNXM1 + MNXM738702 + MNXM1103776 in the cytosol_10. MNXR188802_c10_r, encoded by HLX51_02945.
- MNXM727276 + MNXM1103776 -> MNXM1104266 + MNXM1104435 in the cytosol_10. MNXR190503_c10_r, encoded by HLX51_04005.
- MNXM1104266 + MNXM729261 -> MNXM727276 + MNXM1105946 in the cytosol_10. MNXR145335_c10, encoded by HLX51_04005.
- MNXM727276 + MNXM1105946 -> MNXM1104266 + MNXM729261 in the cytosol_10. MNXR145335_c10_r, encoded by HLX51_02480.
- MNXM1104266 + MNXM1104435 -> MNXM727276 + MNXM1103776 in the cytosol_10. MNXR190503_c10, encoded by HLX51_09080 and HLX51_09085.
- MNXM727276 + MNXM735308 -> MNXM1 + MNXM1104266 + MNXM1104318 in the cytosol_10. MNXR109642_c10, encoded by HLX51_08125.
- MNXM1104266 + MNXM738259 -> MNXM1106093 + MNXM96075 in the cytosol_10. MNXR152741_c10, encoded by HLX51_04005.
- MNXM3 + MNXM60 + MNXM96075 -> MNXM1 + MNXM9 + MNXM40333 + MNXM738259 in the cytosol_10. MNXR153113_c10, encoded by HLX51_12285.
- 12 MNXM1 + 8 MNXM738702 + 4 MNXM731940 + MNXM8756 -> 4 H2O + 8 MNXM5 + 4 MNXM13 + 4 MNXM740696 + MNXM8748 in the cytosol_10. MNXR137622_c10, encoded by HLX51_10520.
- H2O + MNXM5 + MNXM2283 -> 2 MNXM1 + MNXM738702 + MNXM726760 in the cytosol_10. MNXR111077_c10, encoded by HLX51_13600.
- 12 MNXM1 + 8 MNXM738702 + 4 MNXM731940 + MNXM7450 -> 4 H2O + 8 MNXM5 + 4 MNXM13 + 4 MNXM740696 + MNXM8750 in the cytosol_10. MNXR137623_c10, encoded by HLX51_07215.
- MNXM5 + MNXM733097 -> MNXM1 + MNXM738702 + MNXM728603 in the cytosol_10. MNXR152666_c10, encoded by HLX51_13925.
- 15 MNXM1 + 10 MNXM738702 + 5 MNXM731940 + MNXM8603 -> 5 H2O + 10 MNXM5 + 5 MNXM13 + 5 MNXM740696 + MNXM8998 in the cytosol_10. MNXR137624_c10, encoded by HLX51_13625.
- MNXM5 + MNXM733050 -> MNXM1 + MNXM738702 + MNXM728607 in the cytosol_10. MNXR152676_c10, encoded by HLX51_09185 or HLX51_13925.
- 15 MNXM1 + 10 MNXM738702 + 5 MNXM731940 + MNXM8756 -> 5 H2O + 10 MNXM5 + 5 MNXM13 + 5 MNXM740696 + MNXM8752 in the cytosol_10. MNXR137626_c10, encoded by HLX51_00255.
- MNXM5 + MNXM728726 -> MNXM1 + MNXM738702 + MNXM727386 in the cytosol_10. MNXR152672_c10, encoded by HLX51_11245.
- 18 MNXM1 + 12 MNXM738702 + 6 MNXM731940 + MNXM8603 -> 6 H2O + 12 MNXM5 + 6 MNXM13 + 6 MNXM740696 + MNXM8708 in the cytosol_10. MNXR137628_c10, encoded by HLX51_07215.
- MNXM5 + MNXM733306 -> MNXM1 + MNXM738702 + MNXM728599 in the cytosol_10. MNXR152659_c10, encoded by HLX51_09185.
- MNXM1 + cpd90019 -> MNXM13 + MNXM11919 in the cytosol_10. MNXR137708_c10, encoded by HLX51_06250.
- MNXM11919 -> MNXM101100 in the cytosol_10. MNXR137709_c10, encoded by HLX51_02945.
- MNXM101100 -> MNXM9 + MNXM3288 in the cytosol_10. MNXR137710_c10, encoded by HLX51_02945.
- MNXM9 + MNXM3288 -> MNXM101100 in the cytosol_10. MNXR137710_c10_r, no gene assigned.
- MNXM101100 -> MNXM11919 in the cytosol_10. MNXR137709_c10_r, encoded by HLX51_12285.
- MNXM1 + MNXM3 + MNXM11919 -> MNXM40333 + MNXM83 in the cytosol_10. MNXR113468_c10, encoded by HLX51_02285 or HLX51_03970 or HLX51_04390 or HLX51_05640 or HLX51_07650 or HLX51_09130 or HLX51_13760 or HLX51_13905.
- MNXM40333 + MNXM4296 -> MNXM1 + MNXM3 + MNXM1137660 in the cytosol_10. MNXR108581_c10_r, encoded by HLX51_08330.
- 3 MNXM1 + MNXM1103601 -> MNXM1103883 in the cytosol_10. MNXR112240_c10, no gene assigned.
- MNXM1103883 -> 3 MNXM1 + MNXM1103601 in the cytosol_10. MNXR112240_c10_r, encoded by HLX51_02945.
- MNXM1 + MNXM738702 + MNXM112 -> MNXM5 + MNXM1233 in the cytosol_10. MNXR173151_c10, encoded by HLX51_03200 or HLX51_11945 or HLX51_13790.
- MNXM5 + MNXM1233 -> MNXM1 + MNXM738702 + MNXM112 in the cytosol_10. MNXR173151_c10_r, encoded by HLX51_02285 or HLX51_03970 or HLX51_04390 or HLX51_05120 or HLX51_05640 or HLX51_07650 or HLX51_08970 or HLX51_09130 or HLX51_10095 or HLX51_13265 or HLX51_13760 or HLX51_13905.
- MNXM1 + MNXM738702 + MNXM1108175 -> MNXM5 + MNXM1233 in the cytosol_10. MNXR191940_c10, encoded by HLX51_03200 or HLX51_11945 or HLX51_13790.
- MNXM5 + MNXM1233 -> MNXM1 + MNXM738702 + MNXM1108175 in the cytosol_10. MNXR191940_c10_r, encoded by HLX51_04770 or HLX51_05375 or HLX51_07260 or HLX51_11390.
- MNXM1 + 2 H2O + MNXM6272 -> MNXM729302 + MNXM331 in the cytosol_10. MNXR173257_c10, encoded by HLX51_06035.
- MNXM331 -> MNXM741173 in the cytosol_10. MNXR100288_c10_r, encoded by HLX51_08145.
- MNXM741173 + MNXM255 -> MNXM729302 + MNXM2141 in the cytosol_10. MNXR107070_c10, no gene assigned.
- MNXM729302 + MNXM1107898 -> H2O + MNXM1104065 in the cytosol_10. MNXR115917_c10_r, no gene assigned.
- H2O + MNXM1104065 -> MNXM729302 + MNXM1107898 in the cytosol_10. MNXR115917_c10, encoded by HLX51_05245 or HLX51_07875.
- MNXM1107898 -> MNXM1105857 in the cytosol_10. MNXR191977_c10_r, encoded by HLX51_03420.
- MNXM1105857 -> MNXM1107898 in the cytosol_10. MNXR191977_c10, encoded by HLX51_11575.
- MNXM1107898 + MNXM258 -> MNXM739946 + MNXM733314 in the cytosol_10. MNXR112107_c10_r, encoded by HLX51_05245 or HLX51_07875.
- MNXM739946 + MNXM733314 -> MNXM1107898 + MNXM258 in the cytosol_10. MNXR112107_c10, encoded by HLX51_02285 or HLX51_03970 or HLX51_04020 or HLX51_04390 or HLX51_05120 or HLX51_05640 or HLX51_05850 or HLX51_07650 or HLX51_08970 or HLX51_09130 or HLX51_10095 or HLX51_13265 or HLX51_13760 or HLX51_13905.
- MNXM1107898 -> MNXM1105856 in the cytosol_10. MNXR191976_c10_r, encoded by HLX51_04005.
- MNXM1105856 -> MNXM1107898 in the cytosol_10. MNXR191976_c10, encoded by HLX51_03970 or HLX51_04390 or HLX51_05120 or HLX51_07650 or HLX51_08970 or HLX51_10095 or HLX51_13265 or HLX51_13760.
- MNXM1107898 -> MNXM1105855 in the cytosol_10. MNXR145972_c10_r, encoded by HLX51_02285 or HLX51_03970 or HLX51_04390 or HLX51_05640 or HLX51_07650 or HLX51_09130 or HLX51_13760 or HLX51_13905.
- H2O + MNXM1105855 -> MNXM9 + MNXM1105027 in the cytosol_10. MNXR192089_c10, encoded by (HLX51_04165 or HLX51_11210) and HLX51_13985.
- MNXM9 + MNXM1103104 -> MNXM158 + MNXM1103205 in the cytosol_10. MNXR133772_c10, encoded by HLX51_09820.
- MNXM1103205 + MNXM732487 -> MNXM9 + MNXM1103335 in the cytosol_10. MNXR132656_c10_r, encoded by HLX51_03495 or HLX51_05295 or HLX51_05855.
- MNXM9 + MNXM647 -> MNXM733114 + MNXM1108138 in the cytosol_10. MNXR146176_c10, encoded by HLX51_05245 or HLX51_07875.
- MNXM1108138 + MNXM1993 -> MNXM9 + MNXM6122 in the cytosol_10. MNXR150189_c10, encoded by HLX51_09840.
- MNXM9 + MNXM6122 -> MNXM1108138 + MNXM1993 in the cytosol_10. MNXR150189_c10_r, encoded by HLX51_02785 or HLX51_13210.
- MNXM1108138 + MNXM386 -> MNXM9 + MNXM420 in the cytosol_10. MNXR146568_c10_r, encoded by HLX51_05375.
- MNXM9 + MNXM1103400 -> MNXM1103205 + MNXM733114 in the cytosol_10. MNXR146175_c10, encoded by HLX51_12580 and (HLX51_12585 or HLX51_13960).
- MNXM158 + MNXM1103205 -> MNXM9 + MNXM1103104 in the cytosol_10. MNXR133772_c10_r, encoded by HLX51_05235.
- H2O + MNXM1103104 -> MNXM158 + MNXM1108051 in the cytosol_10. MNXR173048_c10, encoded by HLX51_10360.
- MNXM158 + MNXM1108051 -> H2O + MNXM1103104 in the cytosol_10. MNXR173048_c10_r, encoded by HLX51_05740.
- H2O + MNXM1103104 -> MNXM158 + MNXM3548 in the cytosol_10. MNXR173147_c10, encoded by HLX51_01975.
- MNXM158 + MNXM1108138 -> MNXM9 + MNXM492 in the cytosol_10. MNXR153408_c10_r, encoded by HLX51_03810 or HLX51_04205.
- MNXM9 + MNXM492 -> MNXM158 + MNXM1108138 in the cytosol_10. MNXR153408_c10, encoded by ((HLX51_02035 or HLX51_02285 or HLX51_02945 or HLX51_03970 or HLX51_03985 or HLX51_04075 or HLX51_04390 or HLX51_05120 or HLX51_05640 or HLX51_05855 or HLX51_06035 or HLX51_06670 or HLX51_06890 or HLX51_07215 or HLX51_07395 or HLX51_07650 or HLX51_08080 or HLX51_08970 or HLX51_09680 or HLX51_10095 or HLX51_13265 or HLX51_13760 or HLX51_13905) and HLX51_03050 and (HLX51_03840 or HLX51_04835) and HLX51_11965 and HLX51_12620 and HLX51_13180 and HLX51_14240) or HLX51_13910.
- MNXM733114 + MNXM1108138 -> MNXM9 + MNXM647 in the cytosol_10. MNXR146176_c10_r, encoded by HLX51_13625.
- MNXM9 + MNXM1101283 -> MNXM1 + MNXM1103205 + MNXM216 in the cytosol_10. MNXR188678_c10, encoded by HLX51_03995 or HLX51_08370 or HLX51_08410 or HLX51_08995 or HLX51_09300 or HLX51_10030 or HLX51_11200 or HLX51_11335.
- MNXM1103205 + MNXM733114 -> MNXM9 + MNXM1103400 in the cytosol_10. MNXR146175_c10_r, encoded by HLX51_02945.
- MNXM9 + MNXM1102169 -> MNXM1 + MNXM1103205 + MNXM274 in the cytosol_10. MNXR188521_c10, encoded by HLX51_11195.
- MNXM1103205 + MNXM761 -> MNXM9 + MNXM1104207 in the cytosol_10. MNXR188732_c10_r, encoded by HLX51_02945 or HLX51_06035.
- MNXM9 + MNXM1104207 -> MNXM1103205 + MNXM761 in the cytosol_10. MNXR188732_c10, encoded by HLX51_06890.
- MNXM1103205 + MNXM1102325 -> MNXM9 + MNXM733458 in the cytosol_10. MNXR189834_c10_r, encoded by HLX51_04770 or HLX51_05375 or HLX51_07260 or HLX51_11390.
- MNXM9 + MNXM733458 -> MNXM1103205 + MNXM1102325 in the cytosol_10. MNXR189834_c10, encoded by HLX51_03970 or HLX51_04390 or HLX51_05120 or HLX51_07650 or HLX51_08970 or HLX51_09130 or HLX51_10095 or HLX51_13265 or HLX51_13760.
- MNXM9 + MNXM1103769 -> MNXM1103205 + MNXM174 in the cytosol_10. MNXR188726_c10, encoded by HLX51_01765.
- MNXM1104453 + MNXM174 -> MNXM1 + MNXM11 + MNXM1104385 in the cytosol_10. MNXR189022_c10, encoded by HLX51_12570.
- H2O + MNXM3 + MNXM37 + MNXM1104385 -> 3 MNXM1 + MNXM741173 + MNXM11 + MNXM728294 + MNXM1101285 in the cytosol_10. MNXR188149_c10, encoded by HLX51_13475.
- MNXM1 + 2 H2O + MNXM5613 -> MNXM729302 + MNXM1105731 in the cytosol_10. MNXR173339_c10, encoded by HLX51_03510.
- MNXM1105731 + MNXM737825 -> H2O + MNXM88338 in the cytosol_10. MNXR152193_c10, encoded by HLX51_04415 or HLX51_10635.
- MNXM1105731 + MNXM730139 -> H2O + MNXM87121 in the cytosol_10. MNXR152195_c10, encoded by HLX51_04415 or HLX51_10635.
- MNXM1105731 -> MNXM1105732 in the cytosol_10. MNXR95693_c10_r, encoded by HLX51_04165 or HLX51_11210.
- MNXM1105732 + MNXM434 -> MNXM23 + MNXM282 in the cytosol_10. MNXR109738_c10_r, encoded by HLX51_10150.
- MNXM1105731 + MNXM738656 -> H2O + MNXM741013 in the cytosol_10. MNXR145563_c10_r, encoded by HLX51_00305.
- H2O + MNXM741013 -> MNXM1105731 + MNXM738656 in the cytosol_10. MNXR145563_c10, encoded by HLX51_04415 or HLX51_10635.
- MNXM1105731 + MNXM741018 -> H2O + MNXM738656 in the cytosol_10. MNXR152197_c10_r, encoded by HLX51_14100.
- H2O + MNXM738656 -> MNXM1105731 + MNXM741018 in the cytosol_10. MNXR152197_c10, encoded by HLX51_04415 or HLX51_10635.
- MNXM1105731 + MNXM741015 -> H2O + MNXM738662 in the cytosol_10. MNXR152199_c10_r, encoded by HLX51_14100.
- H2O + MNXM738662 -> MNXM1105731 + MNXM741015 in the cytosol_10. MNXR152199_c10, encoded by HLX51_04415 or HLX51_10635.
- MNXM1 + MNXM1104266 + MNXM733230 -> MNXM26 + MNXM3159 in the cytosol_10. MNXR116529_c10, encoded by HLX51_11555.
- MNXM26 + MNXM3159 -> MNXM1 + MNXM1104266 + MNXM1101251 in the cytosol_10. MNXR108580_c10_r, encoded by HLX51_05835.
- MNXM8 + MNXM1101251 -> MNXM1 + MNXM10 + MNXM20 in the cytosol_10. MNXR111769_c10, encoded by ((HLX51_02035 or HLX51_02285 or HLX51_02945 or HLX51_03970 or HLX51_03985 or HLX51_04075 or HLX51_04390 or HLX51_05120 or HLX51_05640 or HLX51_05855 or HLX51_06035 or HLX51_06670 or HLX51_06890 or HLX51_07215 or HLX51_07395 or HLX51_07650 or HLX51_08080 or HLX51_08970 or HLX51_09680 or HLX51_10095 or HLX51_13265 or HLX51_13760 or HLX51_13905) and HLX51_03050 and (HLX51_03840 or HLX51_04835) and HLX51_11965 and HLX51_12620 and HLX51_13180 and HLX51_14240) or HLX51_13910.
- MNXM1 + MNXM10 + MNXM1104147 -> MNXM8 + MNXM1104176 in the cytosol_10. MNXR109134_c10_r, encoded by HLX51_02285 or HLX51_03970 or HLX51_04390 or HLX51_05120 or HLX51_05640 or HLX51_08970 or HLX51_10095 or HLX51_13265 or HLX51_13760 or HLX51_13905.
- MNXM8 + MNXM1104176 -> MNXM1 + MNXM10 + MNXM1104147 in the cytosol_10. MNXR109134_c10, encoded by HLX51_10385.
- MNXM1 + MNXM10 + MNXM1104105 -> MNXM8 + MNXM1106013 in the cytosol_10. MNXR189058_c10_r, encoded by HLX51_06035.
- MNXM8 + MNXM1106013 -> MNXM1 + MNXM10 + MNXM1104105 in the cytosol_10. MNXR189058_c10, encoded by HLX51_03580.
- 2 MNXM1 + MNXM10 + MNXM3473 -> H2O + MNXM8 + MNXM1633 in the cytosol_10. MNXR94840_c10_r, encoded by HLX51_05045.
- H2O + MNXM8 + MNXM1633 -> 2 MNXM1 + MNXM10 + MNXM3473 in the cytosol_10. MNXR94840_c10, encoded by HLX51_02285 or HLX51_03970 or HLX51_04390 or HLX51_05640 or HLX51_07650 or HLX51_09130 or HLX51_10095 or HLX51_13760 or HLX51_13905.
- 2 MNXM1 + MNXM10 + MNXM3287 -> H2O + MNXM8 + MNXM4183 in the cytosol_10. MNXR94912_c10_r, encoded by HLX51_03970 or HLX51_04390 or HLX51_05120 or HLX51_05640 or HLX51_07650 or HLX51_10095 or HLX51_13265 or HLX51_13760 or HLX51_13905.
- H2O + MNXM8 + MNXM4183 -> 2 MNXM1 + MNXM10 + MNXM3287 in the cytosol_10. MNXR94912_c10, encoded by HLX51_01930 or HLX51_02285 or HLX51_03970 or HLX51_04390 or HLX51_10095 or HLX51_13265 or HLX51_13760 or HLX51_13905 or HLX51_14310.
- 2 MNXM1 + MNXM10 + MNXM730643 -> H2O + MNXM8 + MNXM730543 in the cytosol_10. MNXR94928_c10_r, encoded by HLX51_05045.
- H2O + MNXM8 + MNXM730543 -> 2 MNXM1 + MNXM10 + MNXM730643 in the cytosol_10. MNXR94928_c10, encoded by HLX51_01750.
- 2 MNXM1 + MNXM10 + MNXM732179 -> H2O + MNXM8 + MNXM1057 in the cytosol_10. MNXR149018_c10_r, encoded by HLX51_02285 or HLX51_02785 or HLX51_03970 or HLX51_04390 or HLX51_05640 or HLX51_07650 or HLX51_08970 or HLX51_09130 or HLX51_10095 or HLX51_13210 or HLX51_13265 or HLX51_13760 or HLX51_13905.
- H2O + MNXM8 + MNXM1057 -> 2 MNXM1 + MNXM10 + MNXM732179 in the cytosol_10. MNXR149018_c10, encoded by HLX51_02285 or HLX51_03970 or HLX51_04390 or HLX51_05120 or HLX51_05640 or HLX51_08970 or HLX51_10095 or HLX51_13265 or HLX51_13760 or HLX51_13905.
- 2 MNXM1 + MNXM10 + MNXM91418 -> H2O + MNXM8 + MNXM5416 in the cytosol_10. MNXR101326_c10_r, encoded by HLX51_07135.
- H2O + MNXM8 + MNXM5416 -> 2 MNXM1 + MNXM10 + MNXM91418 in the cytosol_10. MNXR101326_c10, encoded by HLX51_08145.
- 2 MNXM1 + MNXM10 + MNXM1757 -> H2O + MNXM8 + MNXM1763 in the cytosol_10. MNXR104368_c10_r, encoded by HLX51_10730.
- H2O + MNXM8 + MNXM1763 -> 2 MNXM1 + MNXM10 + MNXM1757 in the cytosol_10. MNXR104368_c10, encoded by HLX51_05045.
- 2 MNXM1 + MNXM10 + MNXM2083 -> H2O + MNXM8 + MNXM1527 in the cytosol_10. MNXR101805_c10_r, encoded by HLX51_10730.
- H2O + MNXM8 + MNXM1527 -> 2 MNXM1 + MNXM10 + MNXM2083 in the cytosol_10. MNXR101805_c10, encoded by HLX51_03970 or HLX51_04390 or HLX51_05120 or HLX51_07650 or HLX51_08970 or HLX51_10095 or HLX51_13265 or HLX51_13760.
- MNXM1 + MNXM10 + MNXM5879 -> MNXM8 + MNXM5878 in the cytosol_10. MNXR109408_c10_r, encoded by HLX51_08125.
- MNXM8 + MNXM5878 -> MNXM1 + MNXM10 + MNXM5879 in the cytosol_10. MNXR109408_c10, encoded by HLX51_13920.
- 2 MNXM1 + MNXM10 + MNXM4764 -> H2O + MNXM8 + MNXM5879 in the cytosol_10. MNXR109411_c10_r, encoded by HLX51_02285 or HLX51_03970 or HLX51_04020 or HLX51_04390 or HLX51_05120 or HLX51_05640 or HLX51_05850 or HLX51_07650 or HLX51_08970 or HLX51_09130 or HLX51_10095 or HLX51_13265 or HLX51_13760 or HLX51_13905.
- H2O + MNXM8 + MNXM5879 -> 2 MNXM1 + MNXM10 + MNXM4764 in the cytosol_10. MNXR109411_c10, encoded by HLX51_13920.
- MNXM1 + MNXM10 + MNXM2194 -> MNXM8 + MNXM3180 in the cytosol_10. MNXR109444_c10_r, encoded by HLX51_04005.
- MNXM8 + MNXM3180 -> MNXM1 + MNXM10 + MNXM2194 in the cytosol_10. MNXR109444_c10, encoded by HLX51_06780.
- 2 MNXM1 + MNXM10 + MNXM2088 -> H2O + MNXM8 + MNXM2194 in the cytosol_10. MNXR109445_c10_r, encoded by HLX51_04005.
- H2O + MNXM8 + MNXM2194 -> 2 MNXM1 + MNXM10 + MNXM2088 in the cytosol_10. MNXR109445_c10, encoded by HLX51_12285.
- MNXM1 + MNXM10 + MNXM4077 -> MNXM8 + MNXM3500 in the cytosol_10. MNXR95030_c10_r, encoded by HLX51_06035.
- MNXM8 + MNXM3500 -> MNXM1 + MNXM10 + MNXM4077 in the cytosol_10. MNXR95030_c10, encoded by HLX51_14390.
- 2 MNXM1 + MNXM10 + MNXM1468 -> H2O + MNXM8 + MNXM1816 in the cytosol_10. MNXR109457_c10_r, encoded by HLX51_06035.
- H2O + MNXM8 + MNXM1816 -> 2 MNXM1 + MNXM10 + MNXM1468 in the cytosol_10. MNXR109457_c10, encoded by HLX51_01150.
- MNXM1 + MNXM10 + MNXM1854 -> MNXM8 + MNXM736417 + MNXM726899 in the cytosol_10. MNXR109469_c10_r, encoded by HLX51_13475.
- MNXM8 + MNXM736417 + MNXM726899 -> MNXM1 + MNXM10 + MNXM1854 in the cytosol_10. MNXR109469_c10, encoded by HLX51_10745.
- MNXM1 + MNXM10 + MNXM4040 -> MNXM8 + MNXM3486 in the cytosol_10. MNXR94914_c10_r, encoded by HLX51_07905.
- MNXM8 + MNXM3486 -> MNXM1 + MNXM10 + MNXM4040 in the cytosol_10. MNXR94914_c10, encoded by HLX51_03970 or HLX51_09130 or HLX51_10095.
- MNXM1 + MNXM10 + MNXM6361 -> MNXM8 + MNXM5475 in the cytosol_10. MNXR109500_c10_r, encoded by HLX51_05775 or HLX51_09130 or HLX51_13760.
- MNXM8 + MNXM5475 -> MNXM1 + MNXM10 + MNXM6361 in the cytosol_10. MNXR109500_c10, encoded by HLX51_13210.
- 2 MNXM1 + MNXM10 + MNXM5467 -> H2O + MNXM8 + MNXM2927 in the cytosol_10. MNXR100670_c10_r, encoded by HLX51_06035.
- H2O + MNXM2927 -> MNXM1 + MNXM39 + MNXM727306 in the cytosol_10. MNXR139353_c10, encoded by HLX51_01760 or HLX51_05785.
- MNXM1 + MNXM1104266 + MNXM733231 -> MNXM26 + MNXM3159 in the cytosol_10. MNXR173359_c10, no gene assigned.
- MNXM1 + MNXM26 + MNXM731932 -> MNXM732923 + MNXM731457 in the cytosol_10. MNXR134492_c10_r, encoded by HLX51_05045.
- MNXM732923 + MNXM731457 -> MNXM1 + MNXM26 + MNXM731932 in the cytosol_10. MNXR134492_c10, encoded by HLX51_02285 or HLX51_02785 or HLX51_03970 or HLX51_04390 or HLX51_05640 or HLX51_07650 or HLX51_08970 or HLX51_09130 or HLX51_10095 or HLX51_13210 or HLX51_13265 or HLX51_13760 or HLX51_13905.
- 2 MNXM1 + H2O + MNXM1015 -> MNXM729302 + MNXM13 + MNXM162802 in the cytosol_10. MNXR109033_c10, encoded by HLX51_10520.
- 2 MNXM1 + H2O + MNXM1015 -> MNXM729302 + MNXM13 + MNXM732376 in the cytosol_10. MNXR173403_c10, no gene assigned.
- MNXM20 + MNXM732376 -> MNXM741173 + MNXM305 in the cytosol_10. MNXR151409_c10, encoded by HLX51_05835.
- MNXM741173 + MNXM305 -> MNXM20 + MNXM732376 in the cytosol_10. MNXR151409_c10_r, no gene assigned.
- MNXM20 + MNXM268 -> MNXM741173 + MNXM263 in the cytosol_10. MNXR95160_c10, encoded by ((HLX51_02035 or HLX51_02285 or HLX51_02945 or HLX51_03970 or HLX51_03985 or HLX51_04075 or HLX51_04390 or HLX51_05120 or HLX51_05640 or HLX51_05855 or HLX51_06035 or HLX51_06670 or HLX51_06890 or HLX51_07215 or HLX51_07395 or HLX51_07650 or HLX51_08080 or HLX51_08970 or HLX51_09680 or HLX51_10095 or HLX51_13265 or HLX51_13760 or HLX51_13905) and HLX51_03050 and (HLX51_03840 or HLX51_04835) and HLX51_11965 and HLX51_12620 and HLX51_13180 and HLX51_14240) or HLX51_13910.
- MNXM741173 + MNXM263 -> MNXM20 + MNXM268 in the cytosol_10. MNXR95160_c10_r, encoded by HLX51_04205.
- MNXM20 + MNXM279 -> MNXM741173 + MNXM1887 in the cytosol_10. MNXR107300_c10, encoded by HLX51_08930.
- MNXM741173 + MNXM1887 -> MNXM20 + MNXM279 in the cytosol_10. MNXR107300_c10_r, encoded by HLX51_03610.
- MNXM20 + MNXM728337 -> MNXM741173 + MNXM1103447 in the cytosol_10. MNXR190730_c10, encoded by HLX51_13625.
- MNXM741173 + MNXM1103447 -> MNXM20 + MNXM728337 in the cytosol_10. MNXR190730_c10_r, encoded by HLX51_02285 or HLX51_03970 or HLX51_04390 or HLX51_05120 or HLX51_05640 or HLX51_07650 or HLX51_08970 or HLX51_09130 or HLX51_10095 or HLX51_13265 or HLX51_13760 or HLX51_13905.
- MNXM20 + MNXM792 -> MNXM741173 + MNXM1410 in the cytosol_10. MNXR95904_c10, encoded by HLX51_01765.
- MNXM741173 + MNXM1410 -> MNXM20 + MNXM792 in the cytosol_10. MNXR95904_c10_r, encoded by HLX51_10890 or HLX51_14920.
- MNXM20 + MNXM817 -> MNXM741173 + MNXM1062 in the cytosol_10. MNXR95388_c10, encoded by HLX51_10385.
- MNXM741173 + MNXM1062 -> MNXM20 + MNXM817 in the cytosol_10. MNXR95388_c10_r, encoded by HLX51_05560.
- MNXM20 + MNXM713 -> MNXM741173 + MNXM594 in the cytosol_10. MNXR95161_c10, no gene assigned.
- MNXM741173 + MNXM594 -> MNXM20 + MNXM713 in the cytosol_10. MNXR95161_c10_r, no gene assigned.
- MNXM735438 + MNXM20 + MNXM738152 -> MNXM13 + MNXM25 + MNXM1125 in the cytosol_10. MNXR107509_c10, encoded by HLX51_06035.
- MNXM1 + MNXM25 + MNXM731932 -> MNXM732923 + MNXM65205 in the cytosol_10. MNXR134493_c10_r, encoded by HLX51_03970 or HLX51_04390 or HLX51_05120 or HLX51_07650 or HLX51_08970 or HLX51_10095 or HLX51_13265 or HLX51_13760.
- MNXM732923 + MNXM65205 -> MNXM1 + MNXM25 + MNXM731932 in the cytosol_10. MNXR134493_c10, encoded by HLX51_08340.
- MNXM1 + MNXM738783 -> MNXM13 + MNXM1106156 in the cytosol_10. MNXR123164_c10, encoded by HLX51_07560.
- 2 MNXM1 + 2 MNXM738702 + MNXM19347 -> 2 H2O + 2 MNXM5 + MNXM1093360 in the cytosol_10. MNXR112800_c10, no gene assigned.
- MNXM5 + MNXM725897 -> MNXM1 + MNXM738702 + MNXM728611 in the cytosol_10. MNXR152680_c10, encoded by HLX51_08935.
- MNXM1 + MNXM1101289 + MNXM4961 -> MNXM11 + MNXM13 + MNXM662 in the cytosol_10. MNXR114031_c10, encoded by HLX51_02035 or HLX51_02945.
- H2O + MNXM662 -> MNXM730135 + MNXM9 in the cytosol_10. MNXR104823_c10, no gene assigned.
- MNXM9 + MNXM730841 -> MNXM1 + MNXM1103205 + MNXM1094080 in the cytosol_10. MNXR107431_c10, encoded by HLX51_02035 or HLX51_02945.
- MNXM1 + MNXM731940 -> MNXM13 + MNXM727677 in the cytosol_10. MNXR145493_c10, encoded by (HLX51_05720 or HLX51_08885) and HLX51_08875.
- MNXM727276 + MNXM727677 -> MNXM1104266 + MNXM740696 in the cytosol_10. MNXR152849_c10_r, encoded by HLX51_03190 or HLX51_03590.
- MNXM1104266 + MNXM738499 -> MNXM727276 + MNXM731117 in the cytosol_10. MNXR111474_c10, encoded by HLX51_01755 and (HLX51_01760 or HLX51_05785).
- MNXM3 + MNXM727276 + MNXM3990 -> MNXM11 + MNXM728294 + MNXM5743 in the cytosol_10. MNXR134815_c10, encoded by HLX51_03375 or HLX51_03980 or HLX51_06325 or HLX51_08350 or HLX51_08415 or HLX51_09190 or HLX51_11220.
- H2O + MNXM728294 -> MNXM1104056 + MNXM168 in the cytosol_10. MNXR190676_c10, encoded by HLX51_14805.
- MNXM1104056 + MNXM5511 -> MNXM733314 + MNXM5412 in the cytosol_10. MNXR143581_c10, encoded by HLX51_05375.
- MNXM733314 + MNXM5412 -> MNXM1104056 + MNXM5511 in the cytosol_10. MNXR143581_c10_r, encoded by HLX51_03045.
- MNXM1104056 -> MNXM1103205 in the cytosol_10. MNXR189820_c10_r, encoded by HLX51_00080.
- MNXM1104056 + MNXM186 -> MNXM739946 + MNXM733314 in the cytosol_10. MNXR152015_c10_r, encoded by HLX51_04610.
- MNXM75 + MNXM739946 -> MNXM732594 in the cytosol_10. MNXR153401_c10_r, encoded by HLX51_02285 or HLX51_03970 or HLX51_04390 or HLX51_05120 or HLX51_05640 or HLX51_07650 or HLX51_08970 or HLX51_09130 or HLX51_10095 or HLX51_13265 or HLX51_13760 or HLX51_13905.
- MNXM732594 -> MNXM1108138 in the cytosol_10. MNXR146101_c10_r, encoded by HLX51_02285 or HLX51_03970 or HLX51_04020 or HLX51_04390 or HLX51_05120 or HLX51_05640 or HLX51_05775 or HLX51_05850 or HLX51_07650 or HLX51_08970 or HLX51_09130 or HLX51_10095 or HLX51_13265 or HLX51_13760 or HLX51_13905.
- MNXM168 + MNXM1108138 -> MNXM9 + MNXM625 in the cytosol_10. MNXR146171_c10_r, encoded by HLX51_08430.
- MNXM9 + MNXM625 -> MNXM168 + MNXM1108138 in the cytosol_10. MNXR146171_c10, encoded by HLX51_12580 and (HLX51_12585 or HLX51_13960).
- MNXM732487 + MNXM1108138 -> MNXM9 + MNXM935 in the cytosol_10. MNXR146182_c10_r, encoded by HLX51_09085 and HLX51_13955.
- MNXM9 + MNXM935 -> MNXM732487 + MNXM1108138 in the cytosol_10. MNXR146182_c10, encoded by HLX51_04005 or HLX51_08190.
- MNXM1104453 + MNXM732487 -> MNXM1 + MNXM11 + MNXM1101868 in the cytosol_10. MNXR145269_c10, no gene assigned.
- MNXM1 + MNXM83 + MNXM1102546 -> MNXM11 + MNXM7283 in the cytosol_10. MNXR112247_c10, no gene assigned.
- MNXM83 + MNXM7283 -> MNXM1 + MNXM11 + MNXM7286 in the cytosol_10. MNXR112248_c10, no gene assigned.
- MNXM1 + MNXM738702 + MNXM17203 -> MNXM5 + MNXM8527 in the cytosol_10. MNXR182036_c10, no gene assigned.
- MNXM5 + MNXM728567 -> MNXM1 + MNXM738702 + MNXM728615 in the cytosol_10. MNXR152663_c10, encoded by HLX51_08935 or HLX51_12740.
- MNXM1 + MNXM738702 + MNXM172 -> MNXM5 + MNXM728793 in the cytosol_10. MNXR145015_c10, no gene assigned.
- MNXM5 + MNXM731619 -> MNXM1 + MNXM738702 + MNXM1105946 in the cytosol_10. MNXR147413_c10, encoded by HLX51_02735.
- MNXM1 + MNXM10 + MNXM1105946 -> MNXM8 + MNXM729189 in the cytosol_10. MNXR145167_c10_r, encoded by HLX51_01105 and (HLX51_03200 or HLX51_03985 or HLX51_11945 or HLX51_13790 or HLX51_14530).
- MNXM8 + MNXM729189 -> MNXM1 + MNXM10 + MNXM1105946 in the cytosol_10. MNXR145167_c10, encoded by HLX51_10975.
- MNXM1 + MNXM10 + MNXM5635 -> MNXM8 + MNXM734595 in the cytosol_10. MNXR149252_c10_r, encoded by HLX51_11485.
- MNXM8 + MNXM734595 -> MNXM1 + MNXM10 + MNXM5635 in the cytosol_10. MNXR149252_c10, encoded by HLX51_13985.
- MNXM1 + MNXM10 + MNXM732149 -> MNXM8 + 2 MNXM726899 in the cytosol_10. MNXR149285_c10_r, encoded by HLX51_13735.
- MNXM8 + 2 MNXM726899 -> MNXM1 + MNXM10 + MNXM732149 in the cytosol_10. MNXR149285_c10, encoded by HLX51_05775 or HLX51_09130 or HLX51_13760.
- 2 MNXM1 + MNXM10 + MNXM2414 -> H2O + MNXM8 + MNXM2149 in the cytosol_10. MNXR103375_c10_r, encoded by HLX51_04190 or HLX51_08390.
- H2O + MNXM8 + MNXM2149 -> 2 MNXM1 + MNXM10 + MNXM2414 in the cytosol_10. MNXR103375_c10, encoded by HLX51_03970 or HLX51_04390 or HLX51_05120 or HLX51_08970 or HLX51_10095 or HLX51_13265.
- 2 MNXM1 + MNXM10 + MNXM1949 -> H2O + MNXM8 + MNXM434 in the cytosol_10. MNXR110697_c10_r, encoded by HLX51_09885.
- H2O + MNXM8 + MNXM435 -> 2 MNXM1 + MNXM10 + MNXM732052 in the cytosol_10. MNXR100310_c10, encoded by HLX51_12285.
- MNXM1 + MNXM10 + MNXM1105842 -> MNXM8 + MNXM1104590 in the cytosol_10. MNXR191993_c10_r, encoded by HLX51_09885.